Reactions with no subsystem in Dechlorosoma suillum PS
Subsystem of EMBL GEMs Dechlorosoma suillum PS, a genome-scale metabolic model of Dechlorosoma suillum PS. It holds 20 reactions and 14 genes.

reaction | equation | compartment | EC | gene rule | PMID
ALAD_syn: L-alanine dehydrogenase | H+ + NADH + Ammonium + Pyruvate => L-Alanine + H2O + NAD+ | cytosol | 1.4.1.1 | WP_014237190.1 | -
Growth: Biomass reaction | 0.000215957 10-Formyltetrahydrofolate + 0.497466 L-Alanine + 0.000215957 S-Adenosyl-L-methionine + 0.286451 L-Arginine + 0.233442 L-Asparagine + 0.233442 L-Aspartate + 52.4155 ATP + 0.00504062 Calcium + 0.00504062 Chloride + 0.000557809 CoA + 9.68419e-05 Co2+ + 0.129292 CTP + 0.000686609 Cu2+ + 0.0886878 L-Cysteine + 0.0253397 DATP + 0.0261638 DCTP + 0.0261638 DGTP + 0.0253397 DTTP + 0.000215957 FAD + 0.00650293 Fe2+ + 0.00756142 Fe3+ + 0.254849 L-Glutamine + 0.254849 L-Glutamate + 0.59329 Glycine + 0.208303 GTP + 47.0666 H2O + 0.0917461 L-Histidine + 0.281354 L-Isoleucine + 0.189029 Potassium + 0.436303 L-Leucine + 0.332324 L-Lysine + 0.148832 L-Methionine + 0.00840103 Magnesium + 0.000215957 5,10-Methylenetetrahydrofolate + 0.000669178 Mn2+ + 9.68419e-05 Menaquinol 8 + 0.00177318 NAD+ + 0.000432883 NADP+ + 0.179414 L-Phenylalanine + 0.214074 L-Proline + 0.000215957 Pyridoxal 5'-phosphate + 0.000215957 Riboflavin + 0.208977 L-Serine + 0.004201 Sulfate + 0.000215957 5,6,7,8-Tetrahydrofolate + 0.000215957 Thiamine diphosphate + 0.245675 L-Threonine + 0.0550478 L-Tryptophan + 0.133541 L-Tyrosine + 0.0968419 Undecaprenyl-diphospho-N-acetylmuramoyl-(N-acetylglucosamine)-L-ala-D-glu-meso-2,6-diaminopimeloyl-D-ala-D-ala + 0.139553 UTP + 0.409798 L-Valine + 0.000330231 Zinc => 52.2462 ADP + 52.2462 H+ + 52.242 Phosphate + 0.749462 Diphosphate | cytosol | - | - | -
ASR2: Arsenate reductase (thioredoxin) | Arsenate + Reduced thioredoxin => Arsenite + H2O + Oxidized thioredoxin | cytosol | 1.20.4.4 | WP_014236923.1 | -
CYSS2 | O-Acetyl-L-serine + Thiosulfate => Acetate + S-Sulfo-L-cysteine | cytosol | 2.5.1.47 | WP_014237026.1 | -
CYSTS_2: Cystathionine b synthase | L-Homocysteine + L-Serine => H2O + L Cystathionine | cytosol | - | - | -
CYSTGL_1: Cystathionine g lyase | H2O + L Cystathionine => 2-Oxobutanoate + L-Cysteine + Ammonium | cytosol | - | WP_014237109.1 | -
ECOAH5_2: 3 hydroxyacyl CoA dehydratase  3 hydroxydodecanoyl CoA | (S)-3-Hydroxydodecanoyl-CoA <=> H2O + Trans Dodec 2 enoyl CoA | cytosol | - | WP_014235636.1 | -
GRXR: Glutaredoxin reductase | Glutaredoxin (oxidized) + 2 Reduced glutathione => Glutaredoxin (reduced) + Oxidized glutathione | cytosol | 1.8.4.2 | WP_014235243.1 or WP_014236375.1 | -
HACD1_2: 3 hydroxyacyl CoA dehydrogenase  acetoacetyl CoA | Acetoacetyl-CoA + H+ + NADH <=> NAD+ + S 3 Hydroxybutyryl CoA | cytosol | - | WP_014235438.1 or WP_014237385.1 | -
ECOAH1_2: 3 hydroxyacyl CoA dehydratase  3 hydroxybutanoyl CoA | S 3 Hydroxybutyryl CoA <=> Crotonoyl-CoA + H2O | cytosol | - | WP_014235636.1 | -
KAT2: 3-ketoacyl-CoA thiolase | 3-Oxohexanoyl-CoA + CoA => Acetyl-CoA + Butanoyl-CoA | cytosol | 2.3.1.9 | WP_014235445.1 or WP_014236082.1 | -
HMGCOASi: Hydroxymethylglutaryl CoA synthase (ir) | Acetoacetyl-CoA + Acetyl-CoA + H2O => CoA + H+ + Hydroxymethylglutaryl CoA | cytosol | 2.3.3.10 | - | -
KAT3: 3-ketoacyl-CoA thiolase | 3-Oxooctanoyl-CoA + CoA => Acetyl-CoA + Hexanoyl-CoA (n-C6:0CoA) | cytosol | 2.3.1.9 | WP_014235445.1 | -
KAT4: 3-ketoacyl-CoA thiolase | 3-Oxodecanoyl-CoA + CoA => Acetyl-CoA + Octanoyl-CoA (n-C8:0CoA) | cytosol | 2.3.1.9 | WP_014235445.1 | -
KAT5: 3-ketoacyl-CoA thiolase | 3-Oxododecanoyl-CoA + CoA => Acetyl-CoA + Decanoyl-CoA (n-C10:0CoA) | cytosol | 2.3.1.9 | WP_014235445.1 | -
KAT6: 3-ketoacyl-CoA thiolase | 3-Oxotetradecanoyl-CoA + CoA => Acetyl-CoA + Dodecanoyl-CoA (n-C12:0CoA) | cytosol | 2.3.1.9 | WP_014235445.1 | -
KAT7: 3-ketoacyl-CoA thiolase | 3-Oxohexadecanoyl-CoA + CoA => Acetyl-CoA + Tetradecanoyl-CoA (n-C14:0CoA) | cytosol | 2.3.1.9 | WP_014235445.1 | -
NCTPPRT: Nicotinate phosphoribosyltransferase | Nicotinate D-ribonucleotide + Diphosphate <=> H+ + Nicotinate + 5-Phospho-alpha-D-ribose 1-diphosphate | cytosol | - | - | -
PGM_1: Phosphoglycerate mutase | 3-Phospho-D-glycerate <=> D-Glycerate 2-phosphate | cytosol | 5.4.2.12 | WP_014236365.1 or WP_014237235.1 | -
SDPTAi: Succinyldiaminopimelate transaminase | L-Glutamate + N-Succinyl-2-L-amino-6-oxoheptanedioate => 2-Oxoglutarate + N-Succinyl-LL-2,6-diaminoheptanedioate | cytosol | 2.6.1.17 | WP_014235150.1 | -

Genes: WP_014237190.1, WP_014236923.1, WP_014237026.1, WP_014237109.1, WP_014235636.1, WP_014235243.1, WP_014236375.1, WP_014235438.1, WP_014237385.1, WP_014235445.1, WP_014236082.1, WP_014236365.1, WP_014237235.1, WP_014235150.1